One subsystem of Model Exported from COBRA Toolbox (emilpaulitz/PCM), a genome-scale metabolic model of an organism or community that the file does not name: 307 reactions and 2 genes (part 2 of 3).

reaction | equation | compartment | EC | gene rule | PMID
phytyl ester synthase | [FA0706] 16:0-acp [Hexadecanoyl-[acyl-carrier-protein]] [chloroplast] + [GL0201] DG(18:2(9Z,12Z)/18:2(9Z,12Z)) [chloroplastMembrane] + 0.461497 prot_G00850 [chloroplast] -> holo-[acyl-carrier-protein] [chloroplast] + [GL0301] TG(18:2(9Z,12Z)/18:2(9Z,12Z)/16:0) [plastoglobuli] | several | 2.3.1.- | ATBla_1_3G35880 | -
phytyl ester synthase | [FA0706] 16:0-acp [Hexadecanoyl-[acyl-carrier-protein]] [chloroplast] + [GL0201] DG(18:3(9Z,12Z,15Z)/18:3(9Z,12Z,15Z)) [chloroplastMembrane] + 0.459252 prot_G00005 [chloroplast] -> holo-[acyl-carrier-protein] [chloroplast] + [GL0301] TG(16:0_18:3(9Z,12Z,15Z)_18:3(9Z,12Z,15Z)) [plastoglobuli] | several | 2.3.1.- | ATBla_1_1G49770 | -
phytyl ester synthase | [FA0706] 16:0-acp [Hexadecanoyl-[acyl-carrier-protein]] [chloroplast] + [GL0201] DG(18:3(9Z,12Z,15Z)/18:3(9Z,12Z,15Z)) [chloroplastMembrane] + 0.461497 prot_G00850 [chloroplast] -> holo-[acyl-carrier-protein] [chloroplast] + [GL0301] TG(16:0_18:3(9Z,12Z,15Z)_18:3(9Z,12Z,15Z)) [plastoglobuli] | several | 2.3.1.- | ATBla_1_3G35880 | -
phytyl ester synthase | [FA0706] 16:0-acp [Hexadecanoyl-[acyl-carrier-protein]] [chloroplast] + [GL0201] DG(16:0/16:0) [chloroplastMembrane] + 0.459252 prot_G00005 [chloroplast] -> holo-[acyl-carrier-protein] [chloroplast] + [GL0301] TG(16:0/16:0/16:0) [plastoglobuli] | several | 2.3.1.- | ATBla_1_1G49770 | -
phytyl ester synthase | [FA0706] 16:0-acp [Hexadecanoyl-[acyl-carrier-protein]] [chloroplast] + [GL0201] DG(16:0/16:0) [chloroplastMembrane] + 0.461497 prot_G00850 [chloroplast] -> holo-[acyl-carrier-protein] [chloroplast] + [GL0301] TG(16:0/16:0/16:0) [plastoglobuli] | several | 2.3.1.- | ATBla_1_3G35880 | -
phytyl ester synthase | [FA0705] CoA 16:1(7Z) [cis-hexadec-7-enoyl-CoA] [chloroplastMembrane] + [GL0201] DG(16:0/16:0) [chloroplastMembrane] + 0.459252 prot_G00005 [chloroplast] -> Coenzyme A [chloroplast] + [GL0301] TG(16:0_16:0_16:1(7Z)) [plastoglobuli] | several | 2.3.1.- | ATBla_1_1G49770 | -
phytyl ester synthase | [FA0705] CoA 16:1(7Z) [cis-hexadec-7-enoyl-CoA] [chloroplastMembrane] + [GL0201] DG(16:0/16:0) [chloroplastMembrane] + 0.461497 prot_G00850 [chloroplast] -> Coenzyme A [chloroplast] + [GL0301] TG(16:0_16:0_16:1(7Z)) [plastoglobuli] | several | 2.3.1.- | ATBla_1_3G35880 | -
phytyl ester synthase | [FA0705] CoA 16:1(7Z) [cis-hexadec-7-enoyl-CoA] [chloroplastMembrane] + [GL0201] DG(16:1(7Z)/16:1(7Z)) [chloroplastMembrane] + 0.459252 prot_G00005 [chloroplast] -> Coenzyme A [chloroplast] + [GL0301] TG(16:1(7Z)/16:1(7Z)/16:1(7Z)) [plastoglobuli] | several | 2.3.1.- | ATBla_1_1G49770 | -
phytyl ester synthase | [FA0705] CoA 16:1(7Z) [cis-hexadec-7-enoyl-CoA] [chloroplastMembrane] + [GL0201] DG(16:1(7Z)/16:1(7Z)) [chloroplastMembrane] + 0.461497 prot_G00850 [chloroplast] -> Coenzyme A [chloroplast] + [GL0301] TG(16:1(7Z)/16:1(7Z)/16:1(7Z)) [plastoglobuli] | several | 2.3.1.- | ATBla_1_3G35880 | -
phytyl ester synthase | [FA0705] CoA 16:1(7Z) [cis-hexadec-7-enoyl-CoA] [chloroplastMembrane] + [GL0201] DG(16:1(7Z)_16:2(7Z,10Z)) [chloroplastMembrane] + 0.459252 prot_G00005 [chloroplast] -> Coenzyme A [chloroplast] + [GL0301] TG(16:1(7Z)_16:1(7Z)_16:2(7Z,10Z)) [plastoglobuli] | several | 2.3.1.- | ATBla_1_1G49770 | -
phytyl ester synthase | [FA0705] CoA 16:1(7Z) [cis-hexadec-7-enoyl-CoA] [chloroplastMembrane] + [GL0201] DG(16:1(7Z)_16:2(7Z,10Z)) [chloroplastMembrane] + 0.461497 prot_G00850 [chloroplast] -> Coenzyme A [chloroplast] + [GL0301] TG(16:1(7Z)_16:1(7Z)_16:2(7Z,10Z)) [plastoglobuli] | several | 2.3.1.- | ATBla_1_3G35880 | -
phytyl ester synthase | [FA0705] CoA 16:1(7Z) [cis-hexadec-7-enoyl-CoA] [chloroplastMembrane] + [GL0201] DG(16:2(7Z,10Z)/16:2(7Z,10Z)) [chloroplastMembrane] + 0.459252 prot_G00005 [chloroplast] -> Coenzyme A [chloroplast] + [GL0301] TG(16:1(7Z)_16:2(7Z,10Z)_16:2(7Z,10Z)) [plastoglobuli] | several | 2.3.1.- | ATBla_1_1G49770 | -
phytyl ester synthase | [FA0705] CoA 16:1(7Z) [cis-hexadec-7-enoyl-CoA] [chloroplastMembrane] + [GL0201] DG(16:2(7Z,10Z)/16:2(7Z,10Z)) [chloroplastMembrane] + 0.461497 prot_G00850 [chloroplast] -> Coenzyme A [chloroplast] + [GL0301] TG(16:1(7Z)_16:2(7Z,10Z)_16:2(7Z,10Z)) [plastoglobuli] | several | 2.3.1.- | ATBla_1_3G35880 | -
phytyl ester synthase | [FA0705] CoA 16:1(7Z) [cis-hexadec-7-enoyl-CoA] [chloroplastMembrane] + [GL0201] DG(16:2(7Z,10Z)/16:3(7Z,10Z,13Z)) [chloroplastMembrane] + 0.459252 prot_G00005 [chloroplast] -> Coenzyme A [chloroplast] + [GL0301] TG(16:1(7Z)_16:2(7Z,10Z)_16:3(7Z,10Z,13Z)) [plastoglobuli] | several | 2.3.1.- | ATBla_1_1G49770 | -
phytyl ester synthase | [FA0705] CoA 16:1(7Z) [cis-hexadec-7-enoyl-CoA] [chloroplastMembrane] + [GL0201] DG(16:2(7Z,10Z)/16:3(7Z,10Z,13Z)) [chloroplastMembrane] + 0.461497 prot_G00850 [chloroplast] -> Coenzyme A [chloroplast] + [GL0301] TG(16:1(7Z)_16:2(7Z,10Z)_16:3(7Z,10Z,13Z)) [plastoglobuli] | several | 2.3.1.- | ATBla_1_3G35880 | -
phytyl ester synthase | [FA0705] CoA 16:1(7Z) [cis-hexadec-7-enoyl-CoA] [chloroplastMembrane] + [GL0201] DG(18:1(9Z)/16:0), prokaryotic [chloroplastMembrane] + 0.459252 prot_G00005 [chloroplast] -> Coenzyme A [chloroplast] + [GL0301] TG(16:0_16:1(7Z)_18:1(9Z)) [plastoglobuli] | several | 2.3.1.- | ATBla_1_1G49770 | -
phytyl ester synthase | [FA0705] CoA 16:1(7Z) [cis-hexadec-7-enoyl-CoA] [chloroplastMembrane] + [GL0201] DG(18:1(9Z)/16:0), prokaryotic [chloroplastMembrane] + 0.461497 prot_G00850 [chloroplast] -> Coenzyme A [chloroplast] + [GL0301] TG(16:0_16:1(7Z)_18:1(9Z)) [plastoglobuli] | several | 2.3.1.- | ATBla_1_3G35880 | -
phytyl ester synthase | [FA0705] CoA 16:1(7Z) [cis-hexadec-7-enoyl-CoA] [chloroplastMembrane] + [GL0201] DG(18:1(9Z)/16:1(7Z)), prokaryotic [chloroplastMembrane] + 0.459252 prot_G00005 [chloroplast] -> Coenzyme A [chloroplast] + [GL0301] TG(16:1(7Z)_16:1(7Z)_18:1(9Z)) [plastoglobuli] | several | 2.3.1.- | ATBla_1_1G49770 | -
phytyl ester synthase | [FA0705] CoA 16:1(7Z) [cis-hexadec-7-enoyl-CoA] [chloroplastMembrane] + [GL0201] DG(18:1(9Z)/16:1(7Z)), prokaryotic [chloroplastMembrane] + 0.461497 prot_G00850 [chloroplast] -> Coenzyme A [chloroplast] + [GL0301] TG(16:1(7Z)_16:1(7Z)_18:1(9Z)) [plastoglobuli] | several | 2.3.1.- | ATBla_1_3G35880 | -
phytyl ester synthase | [FA0705] CoA 16:1(7Z) [cis-hexadec-7-enoyl-CoA] [chloroplastMembrane] + [GL0201] DG(16:0/18:3(9Z,12Z,15Z)), eukaryotic [chloroplastMembrane] + 0.459252 prot_G00005 [chloroplast] -> Coenzyme A [chloroplast] + [GL0301] TG(16:0_16:1(7Z)_18:3(9Z,12Z,15Z)) [plastoglobuli] | several | 2.3.1.- | ATBla_1_1G49770 | -
phytyl ester synthase | [FA0705] CoA 16:1(7Z) [cis-hexadec-7-enoyl-CoA] [chloroplastMembrane] + [GL0201] DG(16:0/18:3(9Z,12Z,15Z)), eukaryotic [chloroplastMembrane] + 0.461497 prot_G00850 [chloroplast] -> Coenzyme A [chloroplast] + [GL0301] TG(16:0_16:1(7Z)_18:3(9Z,12Z,15Z)) [plastoglobuli] | several | 2.3.1.- | ATBla_1_3G35880 | -
phytyl ester synthase | [FA0705] CoA 16:1(7Z) [cis-hexadec-7-enoyl-CoA] [chloroplastMembrane] + [GL0201] DG(18:1(9Z)/16:2(7Z,10Z)), prokaryotic [chloroplastMembrane] + 0.459252 prot_G00005 [chloroplast] -> Coenzyme A [chloroplast] + [GL0301] TG(16:1(7Z)_16:2(7Z,10Z)_18:1(9Z)) [plastoglobuli] | several | 2.3.1.- | ATBla_1_1G49770 | -
phytyl ester synthase | [FA0705] CoA 16:1(7Z) [cis-hexadec-7-enoyl-CoA] [chloroplastMembrane] + [GL0201] DG(18:1(9Z)/16:2(7Z,10Z)), prokaryotic [chloroplastMembrane] + 0.461497 prot_G00850 [chloroplast] -> Coenzyme A [chloroplast] + [GL0301] TG(16:1(7Z)_16:2(7Z,10Z)_18:1(9Z)) [plastoglobuli] | several | 2.3.1.- | ATBla_1_3G35880 | -
phytyl ester synthase | [FA0705] CoA 16:1(7Z) [cis-hexadec-7-enoyl-CoA] [chloroplastMembrane] + [GL0201] DG(18:2(9Z,12Z)/16:1(7Z)), prokaryotic [chloroplastMembrane] + 0.459252 prot_G00005 [chloroplast] -> Coenzyme A [chloroplast] + [GL0301] TG(16:1(7Z)_16:1(7Z)_18:2(9Z,12Z)) [plastoglobuli] | several | 2.3.1.- | ATBla_1_1G49770 | -
phytyl ester synthase | [FA0705] CoA 16:1(7Z) [cis-hexadec-7-enoyl-CoA] [chloroplastMembrane] + [GL0201] DG(18:2(9Z,12Z)/16:1(7Z)), prokaryotic [chloroplastMembrane] + 0.461497 prot_G00850 [chloroplast] -> Coenzyme A [chloroplast] + [GL0301] TG(16:1(7Z)_16:1(7Z)_18:2(9Z,12Z)) [plastoglobuli] | several | 2.3.1.- | ATBla_1_3G35880 | -
phytyl ester synthase | [FA0705] CoA 16:1(7Z) [cis-hexadec-7-enoyl-CoA] [chloroplastMembrane] + [GL0201] DG(18:2(9Z,12Z)/16:2(7Z,10Z)), prokaryotic [chloroplastMembrane] + 0.459252 prot_G00005 [chloroplast] -> Coenzyme A [chloroplast] + [GL0301] TG(16:1(7Z)_16:2(7Z,10Z)_18:2(9Z,12Z)) [plastoglobuli] | several | 2.3.1.- | ATBla_1_1G49770 | -
phytyl ester synthase | [FA0705] CoA 16:1(7Z) [cis-hexadec-7-enoyl-CoA] [chloroplastMembrane] + [GL0201] DG(18:2(9Z,12Z)/16:2(7Z,10Z)), prokaryotic [chloroplastMembrane] + 0.461497 prot_G00850 [chloroplast] -> Coenzyme A [chloroplast] + [GL0301] TG(16:1(7Z)_16:2(7Z,10Z)_18:2(9Z,12Z)) [plastoglobuli] | several | 2.3.1.- | ATBla_1_3G35880 | -
phytyl ester synthase | [FA0705] CoA 16:1(7Z) [cis-hexadec-7-enoyl-CoA] [chloroplastMembrane] + [GL0201] DG(18:2(9Z,12Z)/16:3(7Z,10Z,13Z)), prokaryotic [chloroplastMembrane] + 0.459252 prot_G00005 [chloroplast] -> Coenzyme A [chloroplast] + [GL0301] TG(16:1(7Z)_16:3(7Z,10Z,13Z)_18:2(9Z,12Z)) [plastoglobuli] | several | 2.3.1.- | ATBla_1_1G49770 | -
phytyl ester synthase | [FA0705] CoA 16:1(7Z) [cis-hexadec-7-enoyl-CoA] [chloroplastMembrane] + [GL0201] DG(18:2(9Z,12Z)/16:3(7Z,10Z,13Z)), prokaryotic [chloroplastMembrane] + 0.461497 prot_G00850 [chloroplast] -> Coenzyme A [chloroplast] + [GL0301] TG(16:1(7Z)_16:3(7Z,10Z,13Z)_18:2(9Z,12Z)) [plastoglobuli] | several | 2.3.1.- | ATBla_1_3G35880 | -
phytyl ester synthase | [FA0705] CoA 16:1(7Z) [cis-hexadec-7-enoyl-CoA] [chloroplastMembrane] + [GL0201] DG(18:3(9Z,12Z,15Z)/16:2(7Z,10Z)), prokaryotic [chloroplastMembrane] + 0.459252 prot_G00005 [chloroplast] -> Coenzyme A [chloroplast] + [GL0301] TG(16:1(7Z)_16:2(7Z,10Z)_18:3(9Z,12Z,15Z)) [plastoglobuli] | several | 2.3.1.- | ATBla_1_1G49770 | -
phytyl ester synthase | [FA0705] CoA 16:1(7Z) [cis-hexadec-7-enoyl-CoA] [chloroplastMembrane] + [GL0201] DG(18:3(9Z,12Z,15Z)/16:2(7Z,10Z)), prokaryotic [chloroplastMembrane] + 0.461497 prot_G00850 [chloroplast] -> Coenzyme A [chloroplast] + [GL0301] TG(16:1(7Z)_16:2(7Z,10Z)_18:3(9Z,12Z,15Z)) [plastoglobuli] | several | 2.3.1.- | ATBla_1_3G35880 | -
phytyl ester synthase | [FA0705] CoA 16:1(7Z) [cis-hexadec-7-enoyl-CoA] [chloroplastMembrane] + [GL0201] DG(18:1(9Z)_18:2(9Z,12Z)) [chloroplastMembrane] + 0.459252 prot_G00005 [chloroplast] -> Coenzyme A [chloroplast] + [GL0301] TG(16:1(7Z)_18:1(9Z)_18:2(9Z,12Z)) [plastoglobuli] | several | 2.3.1.- | ATBla_1_1G49770 | -
phytyl ester synthase | [FA0705] CoA 16:1(7Z) [cis-hexadec-7-enoyl-CoA] [chloroplastMembrane] + [GL0201] DG(18:1(9Z)_18:2(9Z,12Z)) [chloroplastMembrane] + 0.461497 prot_G00850 [chloroplast] -> Coenzyme A [chloroplast] + [GL0301] TG(16:1(7Z)_18:1(9Z)_18:2(9Z,12Z)) [plastoglobuli] | several | 2.3.1.- | ATBla_1_3G35880 | -
phytyl ester synthase | [FA0705] CoA 16:1(7Z) [cis-hexadec-7-enoyl-CoA] [chloroplastMembrane] + [GL0201] DG(18:2(9Z,12Z)/18:2(9Z,12Z)) [chloroplastMembrane] + 0.459252 prot_G00005 [chloroplast] -> Coenzyme A [chloroplast] + [GL0301] TG(16:1(7Z)_18:2(9Z,12Z)_18:2(9Z,12Z)) [plastoglobuli] | several | 2.3.1.- | ATBla_1_1G49770 | -
phytyl ester synthase | [FA0705] CoA 16:1(7Z) [cis-hexadec-7-enoyl-CoA] [chloroplastMembrane] + [GL0201] DG(18:2(9Z,12Z)/18:2(9Z,12Z)) [chloroplastMembrane] + 0.461497 prot_G00850 [chloroplast] -> Coenzyme A [chloroplast] + [GL0301] TG(16:1(7Z)_18:2(9Z,12Z)_18:2(9Z,12Z)) [plastoglobuli] | several | 2.3.1.- | ATBla_1_3G35880 | -
phytyl ester synthase | [FA0705] CoA 16:1(7Z) [cis-hexadec-7-enoyl-CoA] [chloroplastMembrane] + [GL0201] DG(18:3(9Z,12Z,15Z)/18:3(9Z,12Z,15Z)) [chloroplastMembrane] + 0.459252 prot_G00005 [chloroplast] -> Coenzyme A [chloroplast] + [GL0301] TG(18:3(9Z,12Z,15Z)/18:3(9Z,12Z,15Z)/16:1(7Z)) [plastoglobuli] | several | 2.3.1.- | ATBla_1_1G49770 | -
phytyl ester synthase | [FA0705] CoA 16:1(7Z) [cis-hexadec-7-enoyl-CoA] [chloroplastMembrane] + [GL0201] DG(18:3(9Z,12Z,15Z)/18:3(9Z,12Z,15Z)) [chloroplastMembrane] + 0.461497 prot_G00850 [chloroplast] -> Coenzyme A [chloroplast] + [GL0301] TG(18:3(9Z,12Z,15Z)/18:3(9Z,12Z,15Z)/16:1(7Z)) [plastoglobuli] | several | 2.3.1.- | ATBla_1_3G35880 | -
phytyl ester synthase | [FA0705] CoA 16:2(7Z,10Z) [(7Z,10Z)-Hexadecadienoyl-CoA] [chloroplastMembrane] + [GL0201] DG(16:0/16:0) [chloroplastMembrane] + 0.459252 prot_G00005 [chloroplast] -> Coenzyme A [chloroplast] + [GL0301] TG(16:0/16:0/16:2(7Z,10Z)) [plastoglobuli] | several | 2.3.1.- | ATBla_1_1G49770 | -
phytyl ester synthase | [FA0705] CoA 16:2(7Z,10Z) [(7Z,10Z)-Hexadecadienoyl-CoA] [chloroplastMembrane] + [GL0201] DG(16:0/16:0) [chloroplastMembrane] + 0.461497 prot_G00850 [chloroplast] -> Coenzyme A [chloroplast] + [GL0301] TG(16:0/16:0/16:2(7Z,10Z)) [plastoglobuli] | several | 2.3.1.- | ATBla_1_3G35880 | -
phytyl ester synthase | [FA0706] 16:0-acp [Hexadecanoyl-[acyl-carrier-protein]] [chloroplast] + [GL0201] DG(16:1(7Z)/16:1(7Z)) [chloroplastMembrane] + 0.459252 prot_G00005 [chloroplast] -> holo-[acyl-carrier-protein] [chloroplast] + [GL0301] TG(16:0_16:1(7Z)_16:1(7Z)) [plastoglobuli] | several | 2.3.1.- | ATBla_1_1G49770 | -
phytyl ester synthase | [FA0706] 16:0-acp [Hexadecanoyl-[acyl-carrier-protein]] [chloroplast] + [GL0201] DG(16:1(7Z)/16:1(7Z)) [chloroplastMembrane] + 0.461497 prot_G00850 [chloroplast] -> holo-[acyl-carrier-protein] [chloroplast] + [GL0301] TG(16:0_16:1(7Z)_16:1(7Z)) [plastoglobuli] | several | 2.3.1.- | ATBla_1_3G35880 | -
phytyl ester synthase | [FA0705] CoA 16:2(7Z,10Z) [(7Z,10Z)-Hexadecadienoyl-CoA] [chloroplastMembrane] + [GL0201] DG(16:1(7Z)/16:1(7Z)) [chloroplastMembrane] + 0.459252 prot_G00005 [chloroplast] -> Coenzyme A [chloroplast] + [GL0301] TG(16:1(7Z)_16:1(7Z)_16:2(7Z,10Z)) [plastoglobuli] | several | 2.3.1.- | ATBla_1_1G49770 | -
phytyl ester synthase | [FA0705] CoA 16:2(7Z,10Z) [(7Z,10Z)-Hexadecadienoyl-CoA] [chloroplastMembrane] + [GL0201] DG(16:1(7Z)/16:1(7Z)) [chloroplastMembrane] + 0.461497 prot_G00850 [chloroplast] -> Coenzyme A [chloroplast] + [GL0301] TG(16:1(7Z)_16:1(7Z)_16:2(7Z,10Z)) [plastoglobuli] | several | 2.3.1.- | ATBla_1_3G35880 | -
phytyl ester synthase | [FA0705] CoA 16:2(7Z,10Z) [(7Z,10Z)-Hexadecadienoyl-CoA] [chloroplastMembrane] + [GL0201] DG(16:1(7Z)_16:2(7Z,10Z)) [chloroplastMembrane] + 0.459252 prot_G00005 [chloroplast] -> Coenzyme A [chloroplast] + [GL0301] TG(16:1(7Z)_16:2(7Z,10Z)_16:2(7Z,10Z)) [plastoglobuli] | several | 2.3.1.- | ATBla_1_1G49770 | -
phytyl ester synthase | [FA0705] CoA 16:2(7Z,10Z) [(7Z,10Z)-Hexadecadienoyl-CoA] [chloroplastMembrane] + [GL0201] DG(16:1(7Z)_16:2(7Z,10Z)) [chloroplastMembrane] + 0.461497 prot_G00850 [chloroplast] -> Coenzyme A [chloroplast] + [GL0301] TG(16:1(7Z)_16:2(7Z,10Z)_16:2(7Z,10Z)) [plastoglobuli] | several | 2.3.1.- | ATBla_1_3G35880 | -
phytyl ester synthase | [FA0705] CoA 16:2(7Z,10Z) [(7Z,10Z)-Hexadecadienoyl-CoA] [chloroplastMembrane] + [GL0201] DG(16:2(7Z,10Z)/16:2(7Z,10Z)) [chloroplastMembrane] + 0.459252 prot_G00005 [chloroplast] -> Coenzyme A [chloroplast] + [GL0301] TG(16:2(7Z,10Z)/16:2(7Z,10Z)/16:2(7Z,10Z)) [plastoglobuli] | several | 2.3.1.- | ATBla_1_1G49770 | -
phytyl ester synthase | [FA0705] CoA 16:2(7Z,10Z) [(7Z,10Z)-Hexadecadienoyl-CoA] [chloroplastMembrane] + [GL0201] DG(16:2(7Z,10Z)/16:2(7Z,10Z)) [chloroplastMembrane] + 0.461497 prot_G00850 [chloroplast] -> Coenzyme A [chloroplast] + [GL0301] TG(16:2(7Z,10Z)/16:2(7Z,10Z)/16:2(7Z,10Z)) [plastoglobuli] | several | 2.3.1.- | ATBla_1_3G35880 | -
phytyl ester synthase | [FA0705] CoA 16:2(7Z,10Z) [(7Z,10Z)-Hexadecadienoyl-CoA] [chloroplastMembrane] + [GL0201] DG(16:2(7Z,10Z)/16:3(7Z,10Z,13Z)) [chloroplastMembrane] + 0.459252 prot_G00005 [chloroplast] -> Coenzyme A [chloroplast] + [GL0301] TG(16:2(7Z,10Z)_16:2(7Z,10Z)_16:3(7Z,10Z,13Z)) [plastoglobuli] | several | 2.3.1.- | ATBla_1_1G49770 | -
phytyl ester synthase | [FA0705] CoA 16:2(7Z,10Z) [(7Z,10Z)-Hexadecadienoyl-CoA] [chloroplastMembrane] + [GL0201] DG(16:2(7Z,10Z)/16:3(7Z,10Z,13Z)) [chloroplastMembrane] + 0.461497 prot_G00850 [chloroplast] -> Coenzyme A [chloroplast] + [GL0301] TG(16:2(7Z,10Z)_16:2(7Z,10Z)_16:3(7Z,10Z,13Z)) [plastoglobuli] | several | 2.3.1.- | ATBla_1_3G35880 | -
phytyl ester synthase | [FA0705] CoA 16:2(7Z,10Z) [(7Z,10Z)-Hexadecadienoyl-CoA] [chloroplastMembrane] + [GL0201] DG(18:1(9Z)/16:0), prokaryotic [chloroplastMembrane] + 0.459252 prot_G00005 [chloroplast] -> Coenzyme A [chloroplast] + [GL0301] TG(16:0_16:2(7Z,10Z)_18:1(9Z)) [plastoglobuli] | several | 2.3.1.- | ATBla_1_1G49770 | -
phytyl ester synthase | [FA0705] CoA 16:2(7Z,10Z) [(7Z,10Z)-Hexadecadienoyl-CoA] [chloroplastMembrane] + [GL0201] DG(18:1(9Z)/16:0), prokaryotic [chloroplastMembrane] + 0.461497 prot_G00850 [chloroplast] -> Coenzyme A [chloroplast] + [GL0301] TG(16:0_16:2(7Z,10Z)_18:1(9Z)) [plastoglobuli] | several | 2.3.1.- | ATBla_1_3G35880 | -
phytyl ester synthase | [FA0705] CoA 16:2(7Z,10Z) [(7Z,10Z)-Hexadecadienoyl-CoA] [chloroplastMembrane] + [GL0201] DG(18:1(9Z)/16:1(7Z)), prokaryotic [chloroplastMembrane] + 0.459252 prot_G00005 [chloroplast] -> Coenzyme A [chloroplast] + [GL0301] TG(16:1(7Z)_16:2(7Z,10Z)_18:1(9Z)) [plastoglobuli] | several | 2.3.1.- | ATBla_1_1G49770 | -
phytyl ester synthase | [FA0705] CoA 16:2(7Z,10Z) [(7Z,10Z)-Hexadecadienoyl-CoA] [chloroplastMembrane] + [GL0201] DG(18:1(9Z)/16:1(7Z)), prokaryotic [chloroplastMembrane] + 0.461497 prot_G00850 [chloroplast] -> Coenzyme A [chloroplast] + [GL0301] TG(16:1(7Z)_16:2(7Z,10Z)_18:1(9Z)) [plastoglobuli] | several | 2.3.1.- | ATBla_1_3G35880 | -
phytyl ester synthase | [FA0705] CoA 16:2(7Z,10Z) [(7Z,10Z)-Hexadecadienoyl-CoA] [chloroplastMembrane] + [GL0201] DG(16:0/18:3(9Z,12Z,15Z)), eukaryotic [chloroplastMembrane] + 0.459252 prot_G00005 [chloroplast] -> Coenzyme A [chloroplast] + [GL0301] TG(16:0_16:2(7Z,10Z)_18:3(9Z,12Z,15Z)) [plastoglobuli] | several | 2.3.1.- | ATBla_1_1G49770 | -
phytyl ester synthase | [FA0705] CoA 16:2(7Z,10Z) [(7Z,10Z)-Hexadecadienoyl-CoA] [chloroplastMembrane] + [GL0201] DG(16:0/18:3(9Z,12Z,15Z)), eukaryotic [chloroplastMembrane] + 0.461497 prot_G00850 [chloroplast] -> Coenzyme A [chloroplast] + [GL0301] TG(16:0_16:2(7Z,10Z)_18:3(9Z,12Z,15Z)) [plastoglobuli] | several | 2.3.1.- | ATBla_1_3G35880 | -
phytyl ester synthase | [FA0705] CoA 16:2(7Z,10Z) [(7Z,10Z)-Hexadecadienoyl-CoA] [chloroplastMembrane] + [GL0201] DG(18:1(9Z)/16:2(7Z,10Z)), prokaryotic [chloroplastMembrane] + 0.459252 prot_G00005 [chloroplast] -> Coenzyme A [chloroplast] + [GL0301] TG(16:2(7Z,10Z)_16:2(7Z,10Z)_18:1(9Z)) [plastoglobuli] | several | 2.3.1.- | ATBla_1_1G49770 | -
phytyl ester synthase | [FA0705] CoA 16:2(7Z,10Z) [(7Z,10Z)-Hexadecadienoyl-CoA] [chloroplastMembrane] + [GL0201] DG(18:1(9Z)/16:2(7Z,10Z)), prokaryotic [chloroplastMembrane] + 0.461497 prot_G00850 [chloroplast] -> Coenzyme A [chloroplast] + [GL0301] TG(16:2(7Z,10Z)_16:2(7Z,10Z)_18:1(9Z)) [plastoglobuli] | several | 2.3.1.- | ATBla_1_3G35880 | -
phytyl ester synthase | [FA0705] CoA 16:2(7Z,10Z) [(7Z,10Z)-Hexadecadienoyl-CoA] [chloroplastMembrane] + [GL0201] DG(18:2(9Z,12Z)/16:1(7Z)), prokaryotic [chloroplastMembrane] + 0.459252 prot_G00005 [chloroplast] -> Coenzyme A [chloroplast] + [GL0301] TG(16:1(7Z)_16:2(7Z,10Z)_18:2(9Z,12Z)) [plastoglobuli] | several | 2.3.1.- | ATBla_1_1G49770 | -
phytyl ester synthase | [FA0705] CoA 16:2(7Z,10Z) [(7Z,10Z)-Hexadecadienoyl-CoA] [chloroplastMembrane] + [GL0201] DG(18:2(9Z,12Z)/16:1(7Z)), prokaryotic [chloroplastMembrane] + 0.461497 prot_G00850 [chloroplast] -> Coenzyme A [chloroplast] + [GL0301] TG(16:1(7Z)_16:2(7Z,10Z)_18:2(9Z,12Z)) [plastoglobuli] | several | 2.3.1.- | ATBla_1_3G35880 | -
phytyl ester synthase | [FA0706] 16:0-acp [Hexadecanoyl-[acyl-carrier-protein]] [chloroplast] + [GL0201] DG(16:1(7Z)_16:2(7Z,10Z)) [chloroplastMembrane] + 0.459252 prot_G00005 [chloroplast] -> holo-[acyl-carrier-protein] [chloroplast] + [GL0301] TG(16:0_16:1(7Z)_16:2(7Z,10Z)) [plastoglobuli] | several | 2.3.1.- | ATBla_1_1G49770 | -
phytyl ester synthase | [FA0706] 16:0-acp [Hexadecanoyl-[acyl-carrier-protein]] [chloroplast] + [GL0201] DG(16:1(7Z)_16:2(7Z,10Z)) [chloroplastMembrane] + 0.461497 prot_G00850 [chloroplast] -> holo-[acyl-carrier-protein] [chloroplast] + [GL0301] TG(16:0_16:1(7Z)_16:2(7Z,10Z)) [plastoglobuli] | several | 2.3.1.- | ATBla_1_3G35880 | -
phytyl ester synthase | [FA0705] CoA 16:2(7Z,10Z) [(7Z,10Z)-Hexadecadienoyl-CoA] [chloroplastMembrane] + [GL0201] DG(18:2(9Z,12Z)/16:2(7Z,10Z)), prokaryotic [chloroplastMembrane] + 0.459252 prot_G00005 [chloroplast] -> Coenzyme A [chloroplast] + [GL0301] TG(16:2(7Z,10Z)_16:2(7Z,10Z)_18:2(9Z,12Z)) [plastoglobuli] | several | 2.3.1.- | ATBla_1_1G49770 | -
phytyl ester synthase | [FA0705] CoA 16:2(7Z,10Z) [(7Z,10Z)-Hexadecadienoyl-CoA] [chloroplastMembrane] + [GL0201] DG(18:2(9Z,12Z)/16:2(7Z,10Z)), prokaryotic [chloroplastMembrane] + 0.461497 prot_G00850 [chloroplast] -> Coenzyme A [chloroplast] + [GL0301] TG(16:2(7Z,10Z)_16:2(7Z,10Z)_18:2(9Z,12Z)) [plastoglobuli] | several | 2.3.1.- | ATBla_1_3G35880 | -
phytyl ester synthase | [FA0705] CoA 16:2(7Z,10Z) [(7Z,10Z)-Hexadecadienoyl-CoA] [chloroplastMembrane] + [GL0201] DG(18:2(9Z,12Z)/16:3(7Z,10Z,13Z)), prokaryotic [chloroplastMembrane] + 0.459252 prot_G00005 [chloroplast] -> Coenzyme A [chloroplast] + [GL0301] TG(16:2(7Z,10Z)_16:3(7Z,10Z,13Z)_18:2(9Z,12Z)) [plastoglobuli] | several | 2.3.1.- | ATBla_1_1G49770 | -
phytyl ester synthase | [FA0705] CoA 16:2(7Z,10Z) [(7Z,10Z)-Hexadecadienoyl-CoA] [chloroplastMembrane] + [GL0201] DG(18:2(9Z,12Z)/16:3(7Z,10Z,13Z)), prokaryotic [chloroplastMembrane] + 0.461497 prot_G00850 [chloroplast] -> Coenzyme A [chloroplast] + [GL0301] TG(16:2(7Z,10Z)_16:3(7Z,10Z,13Z)_18:2(9Z,12Z)) [plastoglobuli] | several | 2.3.1.- | ATBla_1_3G35880 | -
phytyl ester synthase | [FA0705] CoA 16:2(7Z,10Z) [(7Z,10Z)-Hexadecadienoyl-CoA] [chloroplastMembrane] + [GL0201] DG(18:3(9Z,12Z,15Z)/16:2(7Z,10Z)), prokaryotic [chloroplastMembrane] + 0.459252 prot_G00005 [chloroplast] -> Coenzyme A [chloroplast] + [GL0301] TG(16:2(7Z,10Z)_16:2(7Z,10Z)_18:3(9Z,12Z,15Z)) [plastoglobuli] | several | 2.3.1.- | ATBla_1_1G49770 | -
phytyl ester synthase | [FA0705] CoA 16:2(7Z,10Z) [(7Z,10Z)-Hexadecadienoyl-CoA] [chloroplastMembrane] + [GL0201] DG(18:3(9Z,12Z,15Z)/16:2(7Z,10Z)), prokaryotic [chloroplastMembrane] + 0.461497 prot_G00850 [chloroplast] -> Coenzyme A [chloroplast] + [GL0301] TG(16:2(7Z,10Z)_16:2(7Z,10Z)_18:3(9Z,12Z,15Z)) [plastoglobuli] | several | 2.3.1.- | ATBla_1_3G35880 | -
phytyl ester synthase | [FA0705] CoA 16:2(7Z,10Z) [(7Z,10Z)-Hexadecadienoyl-CoA] [chloroplastMembrane] + [GL0201] DG(18:1(9Z)_18:2(9Z,12Z)) [chloroplastMembrane] + 0.459252 prot_G00005 [chloroplast] -> Coenzyme A [chloroplast] + [GL0301] TG(16:2(7Z,10Z)_18:1(9Z)_18:2(9Z,12Z)) [plastoglobuli] | several | 2.3.1.- | ATBla_1_1G49770 | -
phytyl ester synthase | [FA0705] CoA 16:2(7Z,10Z) [(7Z,10Z)-Hexadecadienoyl-CoA] [chloroplastMembrane] + [GL0201] DG(18:1(9Z)_18:2(9Z,12Z)) [chloroplastMembrane] + 0.461497 prot_G00850 [chloroplast] -> Coenzyme A [chloroplast] + [GL0301] TG(16:2(7Z,10Z)_18:1(9Z)_18:2(9Z,12Z)) [plastoglobuli] | several | 2.3.1.- | ATBla_1_3G35880 | -
phytyl ester synthase | [FA0705] CoA 16:2(7Z,10Z) [(7Z,10Z)-Hexadecadienoyl-CoA] [chloroplastMembrane] + [GL0201] DG(18:2(9Z,12Z)/18:2(9Z,12Z)) [chloroplastMembrane] + 0.459252 prot_G00005 [chloroplast] -> Coenzyme A [chloroplast] + [GL0301] TG(16:2(7Z,10Z)_18:2(9Z,12Z)_18:2(9Z,12Z)) [plastoglobuli] | several | 2.3.1.- | ATBla_1_1G49770 | -
phytyl ester synthase | [FA0705] CoA 16:2(7Z,10Z) [(7Z,10Z)-Hexadecadienoyl-CoA] [chloroplastMembrane] + [GL0201] DG(18:2(9Z,12Z)/18:2(9Z,12Z)) [chloroplastMembrane] + 0.461497 prot_G00850 [chloroplast] -> Coenzyme A [chloroplast] + [GL0301] TG(16:2(7Z,10Z)_18:2(9Z,12Z)_18:2(9Z,12Z)) [plastoglobuli] | several | 2.3.1.- | ATBla_1_3G35880 | -
phytyl ester synthase | [FA0705] CoA 16:2(7Z,10Z) [(7Z,10Z)-Hexadecadienoyl-CoA] [chloroplastMembrane] + [GL0201] DG(18:3(9Z,12Z,15Z)/18:3(9Z,12Z,15Z)) [chloroplastMembrane] + 0.459252 prot_G00005 [chloroplast] -> Coenzyme A [chloroplast] + [GL0301] TG(16:2(7Z,10Z)_18:3(9Z,12Z,15Z)_18:3(9Z,12Z,15Z)) [plastoglobuli] | several | 2.3.1.- | ATBla_1_1G49770 | -
phytyl ester synthase | [FA0705] CoA 16:2(7Z,10Z) [(7Z,10Z)-Hexadecadienoyl-CoA] [chloroplastMembrane] + [GL0201] DG(18:3(9Z,12Z,15Z)/18:3(9Z,12Z,15Z)) [chloroplastMembrane] + 0.461497 prot_G00850 [chloroplast] -> Coenzyme A [chloroplast] + [GL0301] TG(16:2(7Z,10Z)_18:3(9Z,12Z,15Z)_18:3(9Z,12Z,15Z)) [plastoglobuli] | several | 2.3.1.- | ATBla_1_3G35880 | -
phytyl ester synthase | [FA0705] CoA 16:3(7Z,10Z,13Z) [(7Z,10Z,13Z)-Hexadecatrienoyl-CoA] [chloroplastMembrane] + [GL0201] DG(16:0/16:0) [chloroplastMembrane] + 0.459252 prot_G00005 [chloroplast] -> Coenzyme A [chloroplast] + [GL0301] TG(16:0/16:0/16:3(7Z,10Z,13Z)) [plastoglobuli] | several | 2.3.1.- | ATBla_1_1G49770 | -
phytyl ester synthase | [FA0705] CoA 16:3(7Z,10Z,13Z) [(7Z,10Z,13Z)-Hexadecatrienoyl-CoA] [chloroplastMembrane] + [GL0201] DG(16:0/16:0) [chloroplastMembrane] + 0.461497 prot_G00850 [chloroplast] -> Coenzyme A [chloroplast] + [GL0301] TG(16:0/16:0/16:3(7Z,10Z,13Z)) [plastoglobuli] | several | 2.3.1.- | ATBla_1_3G35880 | -
phytyl ester synthase | [FA0706] 16:0-acp [Hexadecanoyl-[acyl-carrier-protein]] [chloroplast] + [GL0201] DG(16:2(7Z,10Z)/16:2(7Z,10Z)) [chloroplastMembrane] + 0.459252 prot_G00005 [chloroplast] -> holo-[acyl-carrier-protein] [chloroplast] + [GL0301] TG(16:2(7Z,10Z)/16:2(7Z,10Z)/16:0) [plastoglobuli] | several | 2.3.1.- | ATBla_1_1G49770 | -
phytyl ester synthase | [FA0706] 16:0-acp [Hexadecanoyl-[acyl-carrier-protein]] [chloroplast] + [GL0201] DG(16:2(7Z,10Z)/16:2(7Z,10Z)) [chloroplastMembrane] + 0.461497 prot_G00850 [chloroplast] -> holo-[acyl-carrier-protein] [chloroplast] + [GL0301] TG(16:2(7Z,10Z)/16:2(7Z,10Z)/16:0) [plastoglobuli] | several | 2.3.1.- | ATBla_1_3G35880 | -
phytyl ester synthase | [FA0705] CoA 16:3(7Z,10Z,13Z) [(7Z,10Z,13Z)-Hexadecatrienoyl-CoA] [chloroplastMembrane] + [GL0201] DG(16:1(7Z)/16:1(7Z)) [chloroplastMembrane] + 0.459252 prot_G00005 [chloroplast] -> Coenzyme A [chloroplast] + [GL0301] TG(16:1(7Z)/16:1(7Z)/16:3(7Z,10Z,13Z)) [plastoglobuli] | several | 2.3.1.- | ATBla_1_1G49770 | -
phytyl ester synthase | [FA0705] CoA 16:3(7Z,10Z,13Z) [(7Z,10Z,13Z)-Hexadecatrienoyl-CoA] [chloroplastMembrane] + [GL0201] DG(16:1(7Z)/16:1(7Z)) [chloroplastMembrane] + 0.461497 prot_G00850 [chloroplast] -> Coenzyme A [chloroplast] + [GL0301] TG(16:1(7Z)/16:1(7Z)/16:3(7Z,10Z,13Z)) [plastoglobuli] | several | 2.3.1.- | ATBla_1_3G35880 | -
phytyl ester synthase | [FA0705] CoA 16:3(7Z,10Z,13Z) [(7Z,10Z,13Z)-Hexadecatrienoyl-CoA] [chloroplastMembrane] + [GL0201] DG(16:1(7Z)_16:2(7Z,10Z)) [chloroplastMembrane] + 0.459252 prot_G00005 [chloroplast] -> Coenzyme A [chloroplast] + [GL0301] TG(16:1(7Z)_16:2(7Z,10Z)_16:3(7Z,10Z,13Z)) [plastoglobuli] | several | 2.3.1.- | ATBla_1_1G49770 | -
phytyl ester synthase | [FA0705] CoA 16:3(7Z,10Z,13Z) [(7Z,10Z,13Z)-Hexadecatrienoyl-CoA] [chloroplastMembrane] + [GL0201] DG(16:1(7Z)_16:2(7Z,10Z)) [chloroplastMembrane] + 0.461497 prot_G00850 [chloroplast] -> Coenzyme A [chloroplast] + [GL0301] TG(16:1(7Z)_16:2(7Z,10Z)_16:3(7Z,10Z,13Z)) [plastoglobuli] | several | 2.3.1.- | ATBla_1_3G35880 | -
phytyl ester synthase | [FA0705] CoA 16:3(7Z,10Z,13Z) [(7Z,10Z,13Z)-Hexadecatrienoyl-CoA] [chloroplastMembrane] + [GL0201] DG(16:2(7Z,10Z)/16:2(7Z,10Z)) [chloroplastMembrane] + 0.459252 prot_G00005 [chloroplast] -> Coenzyme A [chloroplast] + [GL0301] TG(16:2(7Z,10Z)_16:2(7Z,10Z)_16:3(7Z,10Z,13Z)) [plastoglobuli] | several | 2.3.1.- | ATBla_1_1G49770 | -
phytyl ester synthase | [FA0705] CoA 16:3(7Z,10Z,13Z) [(7Z,10Z,13Z)-Hexadecatrienoyl-CoA] [chloroplastMembrane] + [GL0201] DG(16:2(7Z,10Z)/16:2(7Z,10Z)) [chloroplastMembrane] + 0.461497 prot_G00850 [chloroplast] -> Coenzyme A [chloroplast] + [GL0301] TG(16:2(7Z,10Z)_16:2(7Z,10Z)_16:3(7Z,10Z,13Z)) [plastoglobuli] | several | 2.3.1.- | ATBla_1_3G35880 | -
phytyl ester synthase | [FA0705] CoA 16:3(7Z,10Z,13Z) [(7Z,10Z,13Z)-Hexadecatrienoyl-CoA] [chloroplastMembrane] + [GL0201] DG(16:2(7Z,10Z)/16:3(7Z,10Z,13Z)) [chloroplastMembrane] + 0.459252 prot_G00005 [chloroplast] -> Coenzyme A [chloroplast] + [GL0301] TG(16:2(7Z,10Z)/16:3(7Z,10Z,13Z)/16:3(7Z,10Z,13Z)) [plastoglobuli] | several | 2.3.1.- | ATBla_1_1G49770 | -
phytyl ester synthase | [FA0705] CoA 16:3(7Z,10Z,13Z) [(7Z,10Z,13Z)-Hexadecatrienoyl-CoA] [chloroplastMembrane] + [GL0201] DG(16:2(7Z,10Z)/16:3(7Z,10Z,13Z)) [chloroplastMembrane] + 0.461497 prot_G00850 [chloroplast] -> Coenzyme A [chloroplast] + [GL0301] TG(16:2(7Z,10Z)/16:3(7Z,10Z,13Z)/16:3(7Z,10Z,13Z)) [plastoglobuli] | several | 2.3.1.- | ATBla_1_3G35880 | -
phytyl ester synthase | [FA0705] CoA 16:3(7Z,10Z,13Z) [(7Z,10Z,13Z)-Hexadecatrienoyl-CoA] [chloroplastMembrane] + [GL0201] DG(18:1(9Z)/16:0), prokaryotic [chloroplastMembrane] + 0.459252 prot_G00005 [chloroplast] -> Coenzyme A [chloroplast] + [GL0301] TG(18:1(9Z)/16:0/16:3(7Z,10Z,13Z)) [plastoglobuli] | several | 2.3.1.- | ATBla_1_1G49770 | -
phytyl ester synthase | [FA0705] CoA 16:3(7Z,10Z,13Z) [(7Z,10Z,13Z)-Hexadecatrienoyl-CoA] [chloroplastMembrane] + [GL0201] DG(18:1(9Z)/16:0), prokaryotic [chloroplastMembrane] + 0.461497 prot_G00850 [chloroplast] -> Coenzyme A [chloroplast] + [GL0301] TG(18:1(9Z)/16:0/16:3(7Z,10Z,13Z)) [plastoglobuli] | several | 2.3.1.- | ATBla_1_3G35880 | -
phytyl ester synthase | [FA0705] CoA 16:3(7Z,10Z,13Z) [(7Z,10Z,13Z)-Hexadecatrienoyl-CoA] [chloroplastMembrane] + [GL0201] DG(18:1(9Z)/16:1(7Z)), prokaryotic [chloroplastMembrane] + 0.459252 prot_G00005 [chloroplast] -> Coenzyme A [chloroplast] + [GL0301] TG(18:1(9Z)/16:1(7Z)/16:3(7Z,10Z,13Z)) [plastoglobuli] | several | 2.3.1.- | ATBla_1_1G49770 | -
phytyl ester synthase | [FA0705] CoA 16:3(7Z,10Z,13Z) [(7Z,10Z,13Z)-Hexadecatrienoyl-CoA] [chloroplastMembrane] + [GL0201] DG(18:1(9Z)/16:1(7Z)), prokaryotic [chloroplastMembrane] + 0.461497 prot_G00850 [chloroplast] -> Coenzyme A [chloroplast] + [GL0301] TG(18:1(9Z)/16:1(7Z)/16:3(7Z,10Z,13Z)) [plastoglobuli] | several | 2.3.1.- | ATBla_1_3G35880 | -
phytyl ester synthase | [FA0705] CoA 16:3(7Z,10Z,13Z) [(7Z,10Z,13Z)-Hexadecatrienoyl-CoA] [chloroplastMembrane] + [GL0201] DG(16:0/18:3(9Z,12Z,15Z)), eukaryotic [chloroplastMembrane] + 0.459252 prot_G00005 [chloroplast] -> Coenzyme A [chloroplast] + [GL0301] TG(16:0_16:3(7Z,10Z,13Z)_18:3(9Z,12Z,15Z)) [plastoglobuli] | several | 2.3.1.- | ATBla_1_1G49770 | -
phytyl ester synthase | [FA0705] CoA 16:3(7Z,10Z,13Z) [(7Z,10Z,13Z)-Hexadecatrienoyl-CoA] [chloroplastMembrane] + [GL0201] DG(16:0/18:3(9Z,12Z,15Z)), eukaryotic [chloroplastMembrane] + 0.461497 prot_G00850 [chloroplast] -> Coenzyme A [chloroplast] + [GL0301] TG(16:0_16:3(7Z,10Z,13Z)_18:3(9Z,12Z,15Z)) [plastoglobuli] | several | 2.3.1.- | ATBla_1_3G35880 | -
phytyl ester synthase | [FA0705] CoA 16:3(7Z,10Z,13Z) [(7Z,10Z,13Z)-Hexadecatrienoyl-CoA] [chloroplastMembrane] + [GL0201] DG(18:1(9Z)/16:2(7Z,10Z)), prokaryotic [chloroplastMembrane] + 0.459252 prot_G00005 [chloroplast] -> Coenzyme A [chloroplast] + [GL0301] TG(16:2(7Z,10Z)_16:3(7Z,10Z,13Z)_18:1(9Z)) [plastoglobuli] | several | 2.3.1.- | ATBla_1_1G49770 | -
phytyl ester synthase | [FA0705] CoA 16:3(7Z,10Z,13Z) [(7Z,10Z,13Z)-Hexadecatrienoyl-CoA] [chloroplastMembrane] + [GL0201] DG(18:1(9Z)/16:2(7Z,10Z)), prokaryotic [chloroplastMembrane] + 0.461497 prot_G00850 [chloroplast] -> Coenzyme A [chloroplast] + [GL0301] TG(16:2(7Z,10Z)_16:3(7Z,10Z,13Z)_18:1(9Z)) [plastoglobuli] | several | 2.3.1.- | ATBla_1_3G35880 | -
phytyl ester synthase | [FA0705] CoA 16:3(7Z,10Z,13Z) [(7Z,10Z,13Z)-Hexadecatrienoyl-CoA] [chloroplastMembrane] + [GL0201] DG(18:2(9Z,12Z)/16:1(7Z)), prokaryotic [chloroplastMembrane] + 0.459252 prot_G00005 [chloroplast] -> Coenzyme A [chloroplast] + [GL0301] TG(16:1(7Z)_16:3(7Z,10Z,13Z)_18:2(9Z,12Z)) [plastoglobuli] | several | 2.3.1.- | ATBla_1_1G49770 | -
phytyl ester synthase | [FA0705] CoA 16:3(7Z,10Z,13Z) [(7Z,10Z,13Z)-Hexadecatrienoyl-CoA] [chloroplastMembrane] + [GL0201] DG(18:2(9Z,12Z)/16:1(7Z)), prokaryotic [chloroplastMembrane] + 0.461497 prot_G00850 [chloroplast] -> Coenzyme A [chloroplast] + [GL0301] TG(16:1(7Z)_16:3(7Z,10Z,13Z)_18:2(9Z,12Z)) [plastoglobuli] | several | 2.3.1.- | ATBla_1_3G35880 | -
phytyl ester synthase | [FA0705] CoA 16:3(7Z,10Z,13Z) [(7Z,10Z,13Z)-Hexadecatrienoyl-CoA] [chloroplastMembrane] + [GL0201] DG(18:2(9Z,12Z)/16:2(7Z,10Z)), prokaryotic [chloroplastMembrane] + 0.459252 prot_G00005 [chloroplast] -> Coenzyme A [chloroplast] + [GL0301] TG(16:2(7Z,10Z)_16:3(7Z,10Z,13Z)_18:2(9Z,12Z)) [plastoglobuli] | several | 2.3.1.- | ATBla_1_1G49770 | -
phytyl ester synthase | [FA0705] CoA 16:3(7Z,10Z,13Z) [(7Z,10Z,13Z)-Hexadecatrienoyl-CoA] [chloroplastMembrane] + [GL0201] DG(18:2(9Z,12Z)/16:2(7Z,10Z)), prokaryotic [chloroplastMembrane] + 0.461497 prot_G00850 [chloroplast] -> Coenzyme A [chloroplast] + [GL0301] TG(16:2(7Z,10Z)_16:3(7Z,10Z,13Z)_18:2(9Z,12Z)) [plastoglobuli] | several | 2.3.1.- | ATBla_1_3G35880 | -
phytyl ester synthase | [FA0706] 16:0-acp [Hexadecanoyl-[acyl-carrier-protein]] [chloroplast] + [GL0201] DG(16:2(7Z,10Z)/16:3(7Z,10Z,13Z)) [chloroplastMembrane] + 0.459252 prot_G00005 [chloroplast] -> holo-[acyl-carrier-protein] [chloroplast] + [GL0301] TG(16:2(7Z,10Z)/16:3(7Z,10Z,13Z)/16:0) [plastoglobuli] | several | 2.3.1.- | ATBla_1_1G49770 | -
phytyl ester synthase | [FA0706] 16:0-acp [Hexadecanoyl-[acyl-carrier-protein]] [chloroplast] + [GL0201] DG(16:2(7Z,10Z)/16:3(7Z,10Z,13Z)) [chloroplastMembrane] + 0.461497 prot_G00850 [chloroplast] -> holo-[acyl-carrier-protein] [chloroplast] + [GL0301] TG(16:2(7Z,10Z)/16:3(7Z,10Z,13Z)/16:0) [plastoglobuli] | several | 2.3.1.- | ATBla_1_3G35880 | -
phytyl ester synthase | [FA0705] CoA 16:3(7Z,10Z,13Z) [(7Z,10Z,13Z)-Hexadecatrienoyl-CoA] [chloroplastMembrane] + [GL0201] DG(18:2(9Z,12Z)/16:3(7Z,10Z,13Z)), prokaryotic [chloroplastMembrane] + 0.459252 prot_G00005 [chloroplast] -> Coenzyme A [chloroplast] + [GL0301] TG(18:2(9Z,12Z)/16:3(7Z,10Z,13Z)/16:3(7Z,10Z,13Z)) [plastoglobuli] | several | 2.3.1.- | ATBla_1_1G49770 | -
phytyl ester synthase | [FA0705] CoA 16:3(7Z,10Z,13Z) [(7Z,10Z,13Z)-Hexadecatrienoyl-CoA] [chloroplastMembrane] + [GL0201] DG(18:2(9Z,12Z)/16:3(7Z,10Z,13Z)), prokaryotic [chloroplastMembrane] + 0.461497 prot_G00850 [chloroplast] -> Coenzyme A [chloroplast] + [GL0301] TG(18:2(9Z,12Z)/16:3(7Z,10Z,13Z)/16:3(7Z,10Z,13Z)) [plastoglobuli] | several | 2.3.1.- | ATBla_1_3G35880 | -
phytyl ester synthase | [FA0705] CoA 16:3(7Z,10Z,13Z) [(7Z,10Z,13Z)-Hexadecatrienoyl-CoA] [chloroplastMembrane] + [GL0201] DG(18:3(9Z,12Z,15Z)/16:2(7Z,10Z)), prokaryotic [chloroplastMembrane] + 0.459252 prot_G00005 [chloroplast] -> Coenzyme A [chloroplast] + [GL0301] TG(16:2(7Z,10Z)_16:3(7Z,10Z,13Z)_18:3(9Z,12Z,15Z)) [plastoglobuli] | several | 2.3.1.- | ATBla_1_1G49770 | -
phytyl ester synthase | [FA0705] CoA 16:3(7Z,10Z,13Z) [(7Z,10Z,13Z)-Hexadecatrienoyl-CoA] [chloroplastMembrane] + [GL0201] DG(18:3(9Z,12Z,15Z)/16:2(7Z,10Z)), prokaryotic [chloroplastMembrane] + 0.461497 prot_G00850 [chloroplast] -> Coenzyme A [chloroplast] + [GL0301] TG(16:2(7Z,10Z)_16:3(7Z,10Z,13Z)_18:3(9Z,12Z,15Z)) [plastoglobuli] | several | 2.3.1.- | ATBla_1_3G35880 | -

Subsystem: lipid remodeling, cold stress